Biosynthesis of cofactors - Ipomoea triloba (trilobed morning glory) (part 2 of 2)
KEGG pathway itr01240
Organism: Ipomoea triloba (trilobed morning glory) (Eukaryotes > Plants > Eudicots > Morning-glory family)
Genes are placed on KEGG's reference pathway by orthology. The organism may not use every step.

Lipoic acid biosynthesis, plants and bacteria, octanoyl-ACP => dihydrolipoyl-E2/H (module M00881, complete in this genome):
3. From the substrate of step 1: Octanoyl-[acp] => [Glycine cleavage system H]-N6-octanoyl-L-lysine. Octanoyl-[acp] + Glycine cleavage system H <=> [Glycine cleavage system H]-N6-octanoyl-L-lysine + Acyl-carrier protein (R12428, EC 2.3.1.181). Catalysed by lipoyl(octanoyl) transferase: 116015159, 116023338; lipoyl(octanoyl) transferase 2: 116024816.
4. [Glycine cleavage system H]-N6-octanoyl-L-lysine => Dihydrolipoylprotein. [Glycine cleavage system H]-N6-octanoyl-L-lysine + [Fe-S] cluster scaffold protein carrying a [4Fe-4S]2+ cluster + 2 S-Adenosyl-L-methionine + 2 Reduced [2Fe-2S] ferredoxin + 8 H+ <=> Dihydrolipoylprotein + [Fe-S] cluster scaffold protein + 2 Hydrogen sulfide + 4 Fe2+ + 2 L-Methionine + 2 5'-Deoxyadenosine + 2 Oxidized [2Fe-2S] ferredoxin (R12424, EC 2.8.1.8). Catalysed by lipoyl synthase: 115996348, 116010283, 116027847, 116033965.

Glutathione biosynthesis, glutamate => glutathione (module M00118, complete in this genome):
1. L-Glutamate => gamma-L-Glutamyl-L-cysteine. ATP + L-Glutamate + L-Cysteine <=> ADP + Orthophosphate + gamma-L-Glutamyl-L-cysteine (R00894, EC 6.3.2.2). Catalysed by glutamate---cysteine ligase: 116002198, 116030749.
2. gamma-L-Glutamyl-L-cysteine => Glutathione. ATP + gamma-L-Glutamyl-L-cysteine + Glycine <=> ADP + Orthophosphate + Glutathione (R00497, EC 6.3.2.3). Catalysed by glutathione synthase: 116007216.

Plastoquinone biosynthesis, homogentisate + solanesyl-PP => plastoquinol (module M00933, complete in this genome):
1. Homogentisate + all-trans-Nonaprenyl diphosphate => 2-Methyl-6-solanyl-1,4-benzoquinol. Homogentisate + all-trans-Nonaprenyl diphosphate <=> 2-Methyl-6-solanyl-1,4-benzoquinol + Diphosphate + CO2 (R08782, EC 2.5.1.117). Catalysed by homogentisate solanesyltransferase: 116006115.
2. 2-Methyl-6-solanyl-1,4-benzoquinol => Plastoquinol-9. S-Adenosyl-L-methionine + 2-Methyl-6-solanyl-1,4-benzoquinol <=> S-Adenosyl-L-homocysteine + Plastoquinol-9 (R10709, EC 2.1.1.295). Catalysed by MPBQ/MSBQ methyltransferase: 116002492, 116003478.

Pimeloyl-ACP biosynthesis, BioC-BioH pathway, malonyl-ACP => pimeloyl-ACP (module M00572, partly present):
1. Malonyl-[acyl-carrier protein] => Malonyl-[acp] methyl ester. Reaction R09543. No gene is listed for this step.
2. Malonyl-[acp] methyl ester => 3-Ketoglutaryl-[acp] methyl ester. Malonyl-[acp] methyl ester + Malonyl-[acyl-carrier protein] <=> 3-Ketoglutaryl-[acp] methyl ester + CO2 + Acyl-carrier protein (R10115, EC 2.3.1.179). Catalysed by 3-oxoacyl-[acyl-carrier-protein] synthase II: 115995644, 115997338, 115999805, 116000088, 116007361, 116022770, 116024855, 116028523, 116032806, 116032868.
3. 3-Ketoglutaryl-[acp] methyl ester => 3-Hydroxyglutaryl-[acp] methyl ester. 3-Ketoglutaryl-[acp] methyl ester + NADPH + H+ <=> 3-Hydroxyglutaryl-[acp] methyl ester + NADP+ (R10116, EC 1.1.1.100). Catalysed by 3-oxoacyl-[acyl-carrier protein] reductase: 116011767, 116028298, 116028774, 116032828.
4. 3-Hydroxyglutaryl-[acp] methyl ester => Enoylglutaryl-[acp] methyl ester. 3-Hydroxyglutaryl-[acp] methyl ester <=> Enoylglutaryl-[acp] methyl ester + H2O (R10117, EC 4.2.1.59). Catalysed by 3-hydroxyacyl-[acyl-carrier-protein] dehydratase: 116028634.
5. Enoylglutaryl-[acp] methyl ester => Glutaryl-[acp] methyl ester. Enoylglutaryl-[acp] methyl ester + NADPH + H+ <=> Glutaryl-[acp] methyl ester + NADP+ (R10118, EC 1.3.1.10). Catalysed by enoyl-[acyl-carrier protein] reductase I: 116004396, 116006824.
6. Glutaryl-[acp] methyl ester => 3-Ketopimeloyl-[acp] methyl ester. Glutaryl-[acp] methyl ester + Malonyl-[acyl-carrier protein] <=> 3-Ketopimeloyl-[acp] methyl ester + CO2 + Acyl-carrier protein (R10119, EC 2.3.1.179). Catalysed by 3-oxoacyl-[acyl-carrier-protein] synthase II: 115995644, 115997338, 115999805, 116000088, 116007361, 116022770, 116024855, 116028523, 116032806, 116032868.
7. 3-Ketopimeloyl-[acp] methyl ester => 3-Hydroxypimeloyl-[acp] methyl ester. 3-Ketopimeloyl-[acp] methyl ester + NADPH + H+ <=> 3-Hydroxypimeloyl-[acp] methyl ester + NADP+ (R10120, EC 1.1.1.100). Catalysed by 3-oxoacyl-[acyl-carrier protein] reductase: 116011767, 116028298, 116028774, 116032828.
8. 3-Hydroxypimeloyl-[acp] methyl ester => Enoylpimeloyl-[acp] methyl ester. 3-Hydroxypimeloyl-[acp] methyl ester <=> Enoylpimeloyl-[acp] methyl ester + H2O (R10121, EC 4.2.1.59). Catalysed by 3-hydroxyacyl-[acyl-carrier-protein] dehydratase: 116028634.
9. Enoylpimeloyl-[acp] methyl ester => Pimeloyl-[acyl-carrier protein] methyl ester. Enoylpimeloyl-[acp] methyl ester + NADPH + H+ <=> Pimeloyl-[acyl-carrier protein] methyl ester + NADP+ (R10122, EC 1.3.1.10). Catalysed by enoyl-[acyl-carrier protein] reductase I: 116004396, 116006824.
10. Pimeloyl-[acyl-carrier protein] methyl ester => Pimeloyl-[acyl-carrier protein]. Reaction R09725. No gene is listed for this step.

Heme biosynthesis, bacteria, glutamyl-tRNA => coproporphyrin III => heme (module M00926, partly present):
1. L-Glutamyl-tRNA(Glu) => (S)-4-Amino-5-oxopentanoate. Reaction R04109 (116022201, 116022631, 116027448, 116030000), as in step 2 of module M00121.
2. (S)-4-Amino-5-oxopentanoate => 5-Aminolevulinate. Reaction R02272 (116004559), as in step 3 of module M00121.
3. 5-Aminolevulinate => Porphobilinogen. Reaction R00036 (116016301), as in step 4 of module M00121.
4. Porphobilinogen => Hydroxymethylbilane. Reaction R00084 (116032002), as in step 5 of module M00121.
5. Hydroxymethylbilane => Uroporphyrinogen III. Reaction R03165 (116021694, 116022633), as in step 6 of module M00121.
6. Uroporphyrinogen III => Coproporphyrinogen III. Reaction R03197 (116009844, 116023152), as in step 7 of module M00121.
7. Coproporphyrinogen III => Coproporphyrin III. Coproporphyrinogen III + 3 Oxygen <=> Coproporphyrin III + 3 Hydrogen peroxide (R04178, EC 1.3.3.15). Catalysed by protoporphyrinogen/coproporphyrinogen III oxidase: 116017104, 116023105.
8. Coproporphyrin III => Fe-coproporphyrin III. Fe-coproporphyrin III + 2 H+ <=> Coproporphyrin III + Fe2+ (R11329, EC 4.99.1.9). Catalysed by protoporphyrin/coproporphyrin ferrochelatase: 115998842, 116007010.
9. Fe-coproporphyrin III => Heme. Reaction R11522. No gene is listed for this step.

Siroheme biosynthesis, glutamyl-tRNA => siroheme (module M00846, partly present):
1. L-Glutamyl-tRNA(Glu) => (S)-4-Amino-5-oxopentanoate. Reaction R04109 (116022201, 116022631, 116027448, 116030000), as in step 2 of module M00121.
2. (S)-4-Amino-5-oxopentanoate => 5-Aminolevulinate. Reaction R02272 (116004559), as in step 3 of module M00121.
3. 5-Aminolevulinate => Porphobilinogen. Reaction R00036 (116016301), as in step 4 of module M00121.
4. Porphobilinogen => Hydroxymethylbilane. Reaction R00084 (116032002), as in step 5 of module M00121.
5. Hydroxymethylbilane => Uroporphyrinogen III. Reaction R03165 (116021694, 116022633), as in step 6 of module M00121.
6. Uroporphyrinogen III => Precorrin 2. 2 S-Adenosyl-L-methionine + Uroporphyrinogen III <=> 2 S-Adenosyl-L-homocysteine + Precorrin 2 (R03194, EC 2.1.1.107). Catalysed by uroporphyrin-III C-methyltransferase: 116006373, 116029583.
7. Precorrin 2 => Sirohydrochlorin. Reaction R03947. No gene is listed for this step.
8. Sirohydrochlorin => Siroheme. Siroheme + 2 H+ <=> Fe2+ + Sirohydrochlorin (R02864, EC 4.99.1.4). Catalysed by sirohydrochlorin ferrochelatase: 115998256.

Ubiquinone biosynthesis, eukaryotes, 4-hydroxybenzoate + polyprenyl-PP => ubiquinone (module M00128, partly present):
1. 4-Hydroxybenzoate + all-trans-Polyprenyl diphosphate => 4-Hydroxy-3-polyprenylbenzoate. all-trans-Polyprenyl diphosphate + 4-Hydroxybenzoate <=> 4-Hydroxy-3-polyprenylbenzoate + Diphosphate (R05000, EC 2.5.1.39). Catalysed by 4-hydroxybenzoate polyprenyltransferase: 116031639.
2. 4-Hydroxy-3-polyprenylbenzoate => 3,4-Dihydroxy-5-polyprenylbenzoate. 4-Hydroxy-3-polyprenylbenzoate + 2 Reduced [2Fe-2S] ferredoxin + Oxygen + 2 H+ <=> 3,4-Dihydroxy-5-polyprenylbenzoate + 2 Oxidized [2Fe-2S] ferredoxin + H2O (R08770, EC 1.14.15.45). Catalysed by 4-hydroxy-3-polyprenylbenzoate 5-hydroxylase / 2-methoxy-6-polyprenylphenol 4-hydroxylase: 116028855.
3. 3,4-Dihydroxy-5-polyprenylbenzoate => 3-Methoxy-4-hydroxy-5-polyprenylbenzoate. 3,4-Dihydroxy-5-polyprenylbenzoate + S-Adenosyl-L-methionine <=> 3-Methoxy-4-hydroxy-5-polyprenylbenzoate + S-Adenosyl-L-homocysteine (R08771, EC 2.1.1.114). Catalysed by polyprenyldihydroxybenzoate methyltransferase / 3-demethylubiquinol 3-O-methyltransferase: 116001547.
4. 3-Methoxy-4-hydroxy-5-polyprenylbenzoate => 2-Polyprenyl-6-methoxyphenol. 3-Methoxy-4-hydroxy-5-polyprenylbenzoate <=> 2-Polyprenyl-6-methoxyphenol + CO2 (R08772, EC 4.1.1.130). Catalysed by 4-hydroxy-3-methoxy-5-polyprenylbenzoate decarboxylase: 116003790.
5. 2-Polyprenyl-6-methoxyphenol => 2-Methoxy-6-all-trans-polyprenyl-1,4-benzoquinol. 2-Polyprenyl-6-methoxyphenol + 2 Reduced [2Fe-2S] ferredoxin + Oxygen + 2 H+ <=> 2-Methoxy-6-all-trans-polyprenyl-1,4-benzoquinol + 2 Oxidized [2Fe-2S] ferredoxin + H2O (R13426, EC 1.14.15.46). Catalysed by 4-hydroxy-3-polyprenylbenzoate 5-hydroxylase / 2-methoxy-6-polyprenylphenol 4-hydroxylase: 116028855.
6. 2-Methoxy-6-all-trans-polyprenyl-1,4-benzoquinol => 5-Methoxy-2-methyl-3-(all-trans-polyprenyl)benzene-1,4-diol. S-Adenosyl-L-methionine + 2-Methoxy-6-all-trans-polyprenyl-1,4-benzoquinol <=> S-Adenosyl-L-homocysteine + 5-Methoxy-2-methyl-3-(all-trans-polyprenyl)benzene-1,4-diol (R09737, EC 2.1.1.201). Catalysed by 2-methoxy-6-polyprenyl-1,4-benzoquinol methylase: 116015271.
7. 5-Methoxy-2-methyl-3-(all-trans-polyprenyl)benzene-1,4-diol => 2-Polyprenyl-3-methyl-6-methoxy-1,4-benzoquinone. Reaction R13456. No gene is listed for this step.
8. 2-Polyprenyl-3-methyl-6-methoxy-1,4-benzoquinone => 2-Polyprenyl-3-methyl-5-hydroxy-6-methoxy-1,4-benzoquinone. Reaction R13408. No gene is listed for this step.
9. 2-Polyprenyl-3-methyl-5-hydroxy-6-methoxy-1,4-benzoquinone => Ubiquinone. 2-Polyprenyl-3-methyl-5-hydroxy-6-methoxy-1,4-benzoquinone + S-Adenosyl-L-methionine <=> Ubiquinone + S-Adenosyl-L-homocysteine (R08781, EC 2.1.1.64). Catalysed by polyprenyldihydroxybenzoate methyltransferase / 3-demethylubiquinol 3-O-methyltransferase: 116001547.

Ascorbate biosynthesis, animals, glucose-1P => ascorbate (module M00129, partly present):
1. D-Glucose 1-phosphate => UDP-glucose. UTP + D-Glucose 1-phosphate <=> Diphosphate + UDP-glucose (R00289, EC 2.7.7.9). Catalysed by UTP--glucose-1-phosphate uridylyltransferase: 116000373.
2. UDP-glucose => UDP-glucuronate. UDP-glucose + H2O + 2 NAD+ <=> UDP-glucuronate + 2 NADH + 2 H+ (R00286, EC 1.1.1.22). Catalysed by UDPglucose 6-dehydrogenase: 115995616, 115999040, 116013290, 116018777.
3. UDP-glucuronate => beta-D-Glucuronoside. Reaction R01383. No gene is listed for this step.
4. beta-D-Glucuronoside => D-Glucuronate. Reaction R01478. No gene is listed for this step.
5. D-Glucuronate => L-Gulonate. L-Gulonate + NADP+ <=> D-Glucuronate + NADPH + H+ (R01481, EC 1.1.1.2). Catalysed by alcohol dehydrogenase (NADP+): 116006400, 116007538.
6. L-Gulonate => L-Gulono-1,4-lactone. Reaction R02933. No gene is listed for this step.
7. L-Gulono-1,4-lactone => Ascorbate. L-Gulono-1,4-lactone + Oxygen <=> L-xylo-Hexulonolactone + Hydrogen peroxide (R03184, EC 1.1.3.8). Catalysed by L-gulonolactone oxidase: 116001767, 116001970, 116001971, 116006391, 116012272. Then: Ascorbate <=> L-xylo-Hexulonolactone (R00647). Non-enzymatic. Alternatively: L-Gulono-1,4-lactone + Oxygen <=> Ascorbate + Hydrogen peroxide (R10053, EC 1.1.3.8). Catalysed by L-gulonolactone oxidase: 116001767, 116001970, 116001971, 116006391, 116012272.

Molybdenum cofactor biosynthesis, GTP => molybdenum cofactor (module M00880, partly present):
1. GTP => (8S)-3',8-Cyclo-7,8-dihydroguanosine 5'-triphosphate. GTP + S-Adenosyl-L-methionine + Reduced acceptor <=> (8S)-3',8-Cyclo-7,8-dihydroguanosine 5'-triphosphate + 5'-Deoxyadenosine + L-Methionine + Acceptor (R09394, EC 4.1.99.22). Catalysed by GTP 3',8-cyclase: 116008469.
2. (8S)-3',8-Cyclo-7,8-dihydroguanosine 5'-triphosphate => Precursor Z. (8S)-3',8-Cyclo-7,8-dihydroguanosine 5'-triphosphate + H2O <=> Precursor Z + Diphosphate (R11372, EC 4.6.1.17). Catalysed by cyclic pyranopterin monophosphate synthase: 116017412.
3. Precursor Z => Molybdopterin. Reaction R09395. No gene is listed for this step.
4. Molybdopterin => Adenylated molybdopterin. ATP + Molybdopterin <=> Diphosphate + Adenylated molybdopterin (R09726, EC 2.7.7.75). Catalysed by gephyrin: 116015239.
5. Adenylated molybdopterin => Molybdoenzyme molybdenum cofactor. Adenylated molybdopterin + Molybdate <=> Molybdoenzyme molybdenum cofactor + AMP + H2O (R09735, EC 2.10.1.1). Catalysed by gephyrin: 116015239.

Pantothenate biosynthesis, valine/L-aspartate => pantothenate (module M00119, partly present):
1. L-Valine <=> 3-Methyl-2-oxobutanoic acid. L-Valine + 2-Oxoglutarate <=> 3-Methyl-2-oxobutanoic acid + L-Glutamate (R01214, EC 2.6.1.42). Catalysed by branched-chain amino acid aminotransferase: 115999636, 116014361, 116022427, 116023117.
2. 3-Methyl-2-oxobutanoic acid => 2-Dehydropantoate. 5,10-Methylenetetrahydrofolate + 3-Methyl-2-oxobutanoic acid + H2O <=> Tetrahydrofolate + 2-Dehydropantoate (R01226, EC 2.1.2.11). Catalysed by 3-methyl-2-oxobutanoate hydroxymethyltransferase: 116006285, 116020677.
3. 2-Dehydropantoate => (R)-Pantoate. Reaction R02472. No gene is listed for this step.
4. New starting compound: L-Aspartate => beta-Alanine. Reaction R00489. No gene is listed for this step.
5. (R)-Pantoate + beta-Alanine => Pantothenate. ATP + (R)-Pantoate + beta-Alanine <=> AMP + Diphosphate + Pantothenate (R02473, EC 6.3.2.1). Catalysed by pantoate--beta-alanine ligase: 116025091.

C1-unit interconversion, prokaryotes (module M00140, partly present):
1. Tetrahydrofolate => 5,10-Methylenetetrahydrofolate. 5,10-Methylenetetrahydrofolate + Glycine + H2O <=> Tetrahydrofolate + L-Serine (R00945, EC 2.1.2.1). Catalysed by glycine hydroxymethyltransferase: 115996070, 116006961, 116012793, 116016508, 116026718, 116027158, 116028618.
2. 5,10-Methylenetetrahydrofolate <=> 5,10-Methenyltetrahydrofolate. Reaction R01220. No gene is listed for this step.
3. 5,10-Methenyltetrahydrofolate <=> 10-Formyltetrahydrofolate. Reaction R01655. No gene is listed for this step.
4. 10-Formyltetrahydrofolate => Tetrahydrofolate. Tetrahydrofolate + Formate + ATP <=> ADP + Orthophosphate + 10-Formyltetrahydrofolate (R00943, EC 6.3.4.3). Catalysed by formate--tetrahydrofolate ligase: 116025232.

Further reactions:
- 2-Oxo-3-hydroxy-4-phosphobutanoate <=> O-Phospho-4-hydroxy-L-threonine. O-Phospho-4-hydroxy-L-threonine + 2-Oxoglutarate <=> 2-Oxo-3-hydroxy-4-phosphobutanoate + L-Glutamate (R05085, EC 2.6.1.52). Catalysed by phosphoserine aminotransferase: 115999093, 116014460.
- Pyridoxine phosphate => Pyridoxal phosphate. Pyridoxine phosphate + Oxygen <=> Hydrogen peroxide + Pyridoxal phosphate (R00278, EC 1.4.3.5). Catalysed by pyridoxamine 5'-phosphate oxidase: 116017077.
- L-Glutamine => Carbamoyl phosphate. 2 ATP + L-Glutamine + HCO3- + H2O <=> 2 ADP + Orthophosphate + L-Glutamate + Carbamoyl phosphate (R00575, EC 6.3.5.5). Catalysed by carbamoyl-phosphate synthase large subunit: 116015173, 116024757; carbamoyl-phosphate synthase small subunit: 115998639, 116000393, 116012747.
- Carbamoyl phosphate => N-Carbamoyl-L-aspartate. Carbamoyl phosphate + L-Aspartate <=> Orthophosphate + N-Carbamoyl-L-aspartate (R01397, EC 2.1.3.2). Catalysed by aspartate carbamoyltransferase catalytic subunit: 116020190, 116028992.
- N-Carbamoyl-L-aspartate => (S)-Dihydroorotate. (S)-Dihydroorotate + H2O <=> N-Carbamoyl-L-aspartate (R01993, EC 3.5.2.3). Catalysed by dihydroorotase: 115995678.
- (S)-Dihydroorotate => Orotate. (S)-Dihydroorotate + Quinone <=> Orotate + Hydroquinone (R01868, EC 1.3.5.2). Catalysed by dihydroorotate dehydrogenase: 116017366.
- Orotate + 5-Phospho-alpha-D-ribose 1-diphosphate => Orotidine 5'-phosphate. Orotidine 5'-phosphate + Diphosphate <=> Orotate + 5-Phospho-alpha-D-ribose 1-diphosphate (R01870, EC 2.4.2.10). Catalysed by uridine monophosphate synthetase: 115997290, 116016586.
- Orotidine 5'-phosphate => UMP. Orotidine 5'-phosphate <=> UMP + CO2 (R00965, EC 4.1.1.23). Catalysed by uridine monophosphate synthetase: 115997290, 116016586.
- 3-Aminopropanal => beta-Alanine. 3-Aminopropanal + NAD+ + H2O <=> beta-Alanine + NADH + H+ (R00904, EC 1.2.1.3). Catalysed by aldehyde dehydrogenase (NAD+): 115998339, 116000350, 116000840, 116010362, 116011026, 116015126, 116022580, 116025391.
- 8-Amino-7-(carboxyamino)nonanoate => Dethiobiotin. 8-Amino-7-(carboxyamino)nonanoate + ATP <=> Dethiobiotin + ADP + Orthophosphate (R12934, EC 6.3.3.3). Catalysed by bifunctional dethiobiotin synthetase / spermidine---8-amino-7-oxononanoate transaminase: 115995629.
- D-Ribose 5-phosphate + D-Glyceraldehyde 3-phosphate + L-Glutamine => Pyridoxal phosphate. D-Ribose 5-phosphate + D-Glyceraldehyde 3-phosphate + L-Glutamine <=> Pyridoxal phosphate + L-Glutamate + 3 H2O + Orthophosphate (R10089, EC 4.3.3.6). Catalysed by pyridoxal 5'-phosphate synthase pdxS subunit: 116003584, 116010162, 116016261; pyridoxal 5'-phosphate synthase pdxT subunit: 116016337.
- Chorismate => 4-Amino-4-deoxychorismate. Chorismate + L-Glutamine <=> 4-Amino-4-deoxychorismate + L-Glutamate (R01716, EC 2.6.1.85). Catalysed by para-aminobenzoate synthetase: 116004328.
- 4-Amino-4-deoxychorismate => 4-Aminobenzoate. 4-Amino-4-deoxychorismate <=> 4-Aminobenzoate + Pyruvate (R05553, EC 4.1.3.38). Catalysed by 4-amino-4-deoxychorismate lyase: 116011336, 116020163.
- Phylloquinone => Phylloquinol. Phylloquinone + NADH + H+ <=> Phylloquinol + NAD+ (R03816, EC 1.6.5.2). Catalysed by NAD(P)H dehydrogenase (quinone): 116000513, 116004633, 116021822, 116022038, 116026434.
- Heme => Heme O. Heme + H2O + trans,trans-Farnesyl diphosphate <=> Heme O + Diphosphate (R07411, EC 2.5.1.141). Catalysed by heme o synthase: 116017582.
- Heme O => Heme A. Heme O + H2O + 2 Acceptor <=> Heme A + 2 Reduced acceptor (R07412, EC 1.17.99.9). Catalysed by heme a synthase: 116014061, 116018879.
- GTP => 7,8-Dihydroneopterin 3'-triphosphate. GTP + H2O <=> 7,8-Dihydroneopterin 3'-triphosphate + Formate (R00424, EC 3.5.4.16). Catalysed by GTP cyclohydrolase IA: 116004380, 116024498.
- 4-Methyl-5-(2-phosphooxyethyl)thiazole + 4-Amino-5-hydroxymethyl-2-methylpyrimidine diphosphate => Thiamin monophosphate. 4-Amino-5-hydroxymethyl-2-methylpyrimidine diphosphate + 4-Methyl-5-(2-phosphooxyethyl)thiazole <=> Diphosphate + Thiamin monophosphate (R03223, EC 2.5.1.3). Catalysed by hydroxymethylpyrimidine kinase / phosphomethylpyrimidine kinase / thiamine-phosphate diphosphorylase: 116028654.
- Menaquinone => Menaquinol. Menaquinone + H+ + NADH <=> Menaquinol + NAD+ (R02964, EC 1.6.5.2). Catalysed by NAD(P)H dehydrogenase (quinone): 116000513, 116004633, 116021822, 116022038, 116026434.
- NAD+ => NADP+. ATP + NAD+ <=> ADP + NADP+ (R00104, EC 2.7.1.23). Catalysed by NAD+ kinase: 115997164, 116004781, 116023626.
- Dihydrofolate <=> Folate. Dihydrofolate + NAD+ <=> Folate + NADH + H+ (R02235, EC 1.5.1.3). Catalysed by dihydrofolate reductase / thymidylate synthase: 116030408, 116032351.
- Folate => Tetrahydrofolate. Tetrahydrofolate + 2 NAD+ <=> Folate + 2 NADH + 2 H+ (R00937, EC 1.5.1.3). Catalysed by dihydrofolate reductase / thymidylate synthase: 116030408, 116032351.
- Tetrahydrofolate <=> THF-L-glutamate. ATP + Tetrahydrofolate + L-Glutamate <=> ADP + Orthophosphate + THF-L-glutamate (R00942, EC 6.3.2.17). Catalysed by folylpolyglutamate synthase: 115999802, 116007286.
- Folate => Tetrahydrofolate. Tetrahydrofolate + 2 NADP+ <=> Folate + 2 NADPH + 2 H+ (R00940, EC 1.5.1.3). Catalysed by dihydrofolate reductase / thymidylate synthase: 116030408, 116032351.
- Dihydrofolate <=> Folate. Dihydrofolate + NADP+ <=> Folate + NADPH + H+ (R02236, EC 1.5.1.3). Catalysed by dihydrofolate reductase / thymidylate synthase: 116030408, 116032351.
- UDP-glucuronate <=> UDP-D-galacturonate (R01385, EC 5.1.3.6). Catalysed by UDP-glucuronate 4-epimerase: 115997206, 116013365, 116014935, 116016719, 116027557, 116029931, 116031225.
- D-Galacturonate => L-Galactonate. L-Galactonate + NADP+ <=> D-Galacturonate + NADPH + H+ (R07676, EC 1.1.1.365). Catalysed by D-galacturonate reductase: 116003821.
- 4-Amino-5-hydroxymethyl-2-methylpyrimidine => 4-Amino-2-methyl-5-(phosphooxymethyl)pyrimidine. ATP + 4-Amino-5-hydroxymethyl-2-methylpyrimidine <=> ADP + 4-Amino-2-methyl-5-(phosphooxymethyl)pyrimidine (R03471, EC 2.7.1.49). Catalysed by hydroxymethylpyrimidine kinase / phosphomethylpyrimidine kinase / thiamine-phosphate diphosphorylase: 116028654.
- 5-(2-Hydroxyethyl)-4-methylthiazole => 4-Methyl-5-(2-phosphooxyethyl)thiazole. ATP + 5-(2-Hydroxyethyl)-4-methylthiazole <=> ADP + 4-Methyl-5-(2-phosphooxyethyl)thiazole (R04448, EC 2.7.1.50). Catalysed by hydroxyethylthiazole kinase: 116017065.
- Enzyme N6-(dihydrolipoyl)lysine <=> Enzyme N6-(lipoyl)lysine. Enzyme N6-(dihydrolipoyl)lysine + NAD+ <=> Enzyme N6-(lipoyl)lysine + NADH + H+ (R07618, EC 1.8.1.4). Catalysed by dihydrolipoyl dehydrogenase: 116001576, 116001578, 116002050, 116002052, 116002053, 116007436, 116028016, 116033581.
- Pyridoxal <=> Pyridoxal phosphate. Pyridoxal phosphate + H2O <=> Pyridoxal + Orthophosphate (R00173, EC 3.1.3.74). Catalysed by pyridoxal phosphate phosphatase PHOSPHO2: 115995773, 115995774, 115998544, 116008496.
- Pyridoxal <=> Pyridoxal phosphate. ATP + Pyridoxal <=> ADP + Pyridoxal phosphate (R00174, EC 2.7.1.35). Catalysed by pyridoxine kinase: 116014408.
- L-Methionine => S-Adenosyl-L-methionine. Orthophosphate + Diphosphate + S-Adenosyl-L-methionine <=> ATP + L-Methionine + H2O (R00177, EC 2.5.1.6). Catalysed by S-adenosylmethionine synthetase: 116002540, 116006383, 116006646, 116022734, 116029928.
- Nicotinate => Nicotinate D-ribonucleotide. Nicotinate D-ribonucleotide + Diphosphate + ADP + Orthophosphate <=> Nicotinate + 5-Phospho-alpha-D-ribose 1-diphosphate + ATP + H2O + H+ (R01724, EC 6.3.4.21). Catalysed by nicotinate phosphoribosyltransferase: 116012583, 116014311.
- Pyridoxine <=> Pyridoxine phosphate. ATP + Pyridoxine <=> ADP + Pyridoxine phosphate (R01909, EC 2.7.1.35). Catalysed by pyridoxine kinase: 116014408.
- Pyridoxine <=> Pyridoxine phosphate. Pyridoxine + Orthophosphate <=> Pyridoxine phosphate + H2O (R01911, EC 3.1.3.74). Catalysed by pyridoxal phosphate phosphatase PHOSPHO2: 115995773, 115995774, 115998544, 116008496.
- 3-(4-Hydroxyphenyl)pyruvate => Homogentisate. 3-(4-Hydroxyphenyl)pyruvate + Oxygen <=> Homogentisate + CO2 (R02521, EC 1.13.11.27). Catalysed by 4-hydroxyphenylpyruvate dioxygenase: 115997581.
- L-Cysteine => [Enzyme]-S-sulfanylcysteine. [Enzyme]-cysteine + L-Cysteine <=> [Enzyme]-S-sulfanylcysteine + L-Alanine (R07460, EC 2.8.1.7). Catalysed by cysteine desulfurase: 116014356, 116020121.
- Retinol <=> Retinal. Retinol + NADP+ <=> Retinal + NADPH + H+ (R08379, EC 1.1.1.300). Catalysed by retinol dehydrogenase 12: 116030211.
- THF-polyglutamate <=> THF-polyglutamate. ATP + THF-polyglutamate(n) + L-Glutamate <=> ADP + Orthophosphate + THF-polyglutamate(n+1) (R04241, EC 6.3.2.17). Catalysed by folylpolyglutamate synthase: 115999802, 116007286.
- THF-polyglutamate => Tetrahydrofolate. THF-polyglutamate + (n-1) H2O <=> Tetrahydrofolate + (n-1) L-Glutamate (R04242, EC 3.4.19.9). Catalysed by gamma-glutamyl hydrolase: 116005822.

Modules complete in this genome:
- Tocopherol/tocotorienol biosynthesis, homogentisate + phytyl/geranylgeranyl-PP => tocopherol/tocotorienol (M00112)
- Riboflavin biosynthesis, plants and bacteria, GTP => riboflavin/FMN/FAD (M00125)
- Tetrahydrofolate biosynthesis, GTP => THF (M00126)
- Adenine ribonucleotide biosynthesis, IMP => ADP,ATP (M00049)
- Pyrimidine ribonucleotide biosynthesis, UMP => UDP/UTP,CDP/CTP (M00052)
- Ascorbate biosynthesis, plants, fructose-6P => ascorbate (M00114)
- NAD biosynthesis, aspartate => quinolinate => NAD (M00115)
- Glutathione biosynthesis, glutamate => glutathione (M00118)
- Coenzyme A biosynthesis, pantothenate => CoA (M00120)
- Heme biosynthesis, plants and bacteria, glutamate => heme (M00121)
- Biotin biosynthesis, pimeloyl-ACP/CoA => biotin (M00123)
- Lipoic acid biosynthesis, plants and bacteria, octanoyl-ACP => dihydrolipoyl-E2/H (M00881)
- Lipoic acid biosynthesis, eukaryotes, octanoyl-ACP => dihydrolipoyl-H (M00882)
- Phylloquinone biosynthesis, chorismate (+ phytyl-PP) => phylloquinol (M00932)
- Plastoquinone biosynthesis, homogentisate + solanesyl-PP => plastoquinol (M00933)
- Pyridoxal phosphate biosynthesis, R5P + glyceraldehyde-3P + glutamine => pyridoxal-P (M00916)
- Thiamine biosynthesis, plants, AIR (+ NAD+) => TMP/thiamine/TPP (M00897)
